Murein Recycling in Lactiplantibacillus plantarum WCFS1
Subsystem of CA2 (SystemsBioinformatics/pub-data), a genome-scale metabolic model of Lactiplantibacillus plantarum WCFS1. It holds 7 reactions and 4 genes.
The model file names no subsystems; reactions are grouped by the subsystem or pathway that their identifiers have in BiGG, VMH, KEGG or MetaCyc, so a group may be only a fragment of its pathway.

- H2O + D-Alanyl-D-alanine -> 2 D-Alanine in the cytosol. D-alanine-D-alanine dipeptidase (EC 3.4.13.22), encoded by lp_0769. RHEA: 20661;20662;20663;20664
BioCyc: META:3.4.13.22-RXN
MetaNetX (MNX) Equation: MNXR612
KEGG Reaction: R07651
- H2O + Two disacharide linked murein units, pentapeptide crosslinked tetrapeptide (A2pm->D-ala) (middle of chain) -> Two linked disacharide pentapeptide and tetrapeptide murein units (uncrosslinked, middle of chain) in the periplasm. Murein D,D-endopeptidase (murein5px4p) (periplasm), no gene assigned. MetaNetX (MNX) Equation: MNXR83293
- Two linked disacharide tetrapeptide murein units (uncrosslinked, middle of chain) -> 2 N-Acetyl-D-glucosamine(anhydrous)N-Acetylmuramyl-tetrapeptide in the periplasm. Murein lytic transglycosylase (murein4p4p) (periplasm), no gene assigned. MetaNetX (MNX) Equation: MNXR69464
- H2O + N-Acetyl-D-glucosamine(anhydrous)N-Acetylmuramyl-tetrapeptide -> L-alanine-D-glutamate-meso-2,6-diaminoheptanedioate-D-alanine + N-Acetyl-D-glucosamine(anhydrous)N-Acetylmuramic acid in the periplasm. N-Acetyl-D-glucosamine(anhydrous)N-Acetylmuramyl-tetrapeptide amidase (periplasm), no gene assigned. MetaNetX (MNX) Equation: MNXR68306
- ATP [cytosol] + H2O [cytosol] + L-alanine-D-glutamate-meso-2,6-diaminoheptanedioate-D-alanine [periplasm] -> ADP [cytosol] + Phosphate [cytosol] + H+ [cytosol] + L-alanine-D-glutamate-meso-2,6-diaminoheptanedioate-D-alanine [cytosol]. Tetrapeptide (LalaDgluMdapDala) transport via ABC system (periplasm), encoded by lp_1265 or (lp_0783 and lp_1265) or (lp_1261 and lp_1265). MetaNetX (MNX) Equation: MNXR68218
- H2O + L-alanine-D-glutamate-meso-2,6-diaminoheptanedioate-D-alanine -> L-alanine-D-glutamate-meso-2,6-diaminoheptanedioate + D-Alanine in the cytosol. Tetrapeptide L,D-carboxypeptidase, no gene assigned. MetaNetX (MNX) Equation: MNXR68217
- ATP + L-alanine-D-glutamate-meso-2,6-diaminoheptanedioate + UDP-N-acetylmuramate -> ADP + Phosphate + H+ + UDP-N-acetylmuramoyl-L-alanyl-D-gamma-glutamyl-meso-2,6-diaminopimelate in the cytosol. UDP-N-acetylmuramate:L-alanyl-gamma-D-glutamyl-meso-diaminopimelate ligase, no gene assigned. MetaNetX (MNX) Equation: MNXR70050